Omega-3 fatty acid metabolism in an organism or community that the file does not name
Subsystem of Genome-scale metabolic model for hepatocytes, iHepatocytes2322 (RyanYip-Kat/scCompass), a genome-scale metabolic model of an organism or community that the file does not name. It holds 76 reactions.

1. HMR 2472 (HMR_2472), EC 1.14.19.-
   H+ + linolenoyl-CoA + NADPH + O2 -> (6Z,9Z,12Z,15Z)-octadecatetraenoyl-CoA + 2 H2O + NADP+  (cytosol)

2. HMR_2475, EC 2.3.1.199
   (6Z,9Z,12Z,15Z)-octadecatetraenoyl-CoA + malonyl-CoA -> 3-keto-eicosa-8,11,14,17-all-cis-tetraenoyl-CoA + CO2 + CoA  (cytosol)

3. HMR_2478, EC 1.1.1.330
   3-keto-eicosa-8,11,14,17-all-cis-tetraenoyl-CoA + H+ + NADPH -> 3(S)-hydroxy-all-cis-8,11,14,17-eicosatetraenoyl-CoA + NADP+  (cytosol)

4. HMR_2480, EC 4.2.1.134
   3(S)-hydroxy-all-cis-8,11,14,17-eicosatetraenoyl-CoA -> eicosa-(2E,8Z,11Z,14Z,17Z)-pentaenoyl-CoA + H2O  (cytosol)

5. HMR_2482, EC 1.3.1.93
   eicosa-(2E,8Z,11Z,14Z,17Z)-pentaenoyl-CoA + H+ + NADPH -> (8Z,11Z,14Z,17Z)-eicosatetraenoyl-CoA + NADP+  (cytosol)

6. HMR 2484 (HMR_2484), EC 1.14.19.-
   (8Z,11Z,14Z,17Z)-eicosatetraenoyl-CoA + H+ + NADPH + O2 -> (5Z,8Z,11Z,14Z,17Z)-eicosapentaenoyl-CoA + 2 H2O + NADP+  (cytosol)

7. HMR_2486, EC 2.3.1.199
   (5Z,8Z,11Z,14Z,17Z)-eicosapentaenoyl-CoA + malonyl-CoA -> 3-oxo-docosa-7,10,13,16,19-all-cis-pentaenoyl-CoA + CO2 + CoA  (cytosol)

8. HMR_2489, EC 1.1.1.330
   3-oxo-docosa-7,10,13,16,19-all-cis-pentaenoyl-CoA + H+ + NADPH -> 3(S)-hydroxy-docosa-7,10,13,16,19-all-cis-pentaenoyl-CoA + NADP+  (cytosol)

9. HMR_2491, EC 4.2.1.134
   3(S)-hydroxy-docosa-7,10,13,16,19-all-cis-pentaenoyl-CoA -> 2-trans-7,10,13,16,19-all-cis-docosahexaenoyl-CoA + H2O  (cytosol)

10. HMR_2493, EC 1.3.1.93
   2-trans-7,10,13,16,19-all-cis-docosahexaenoyl-CoA + H+ + NADPH -> (7Z,10Z,13Z,16Z,19Z)-docosapentaenoyl-CoA + NADP+  (cytosol)

11. HMR 2495 (HMR_2495)
   (7Z,10Z,13Z,16Z,19Z)-docosapentaenoyl-CoA + H+ + NADPH + O2 -> (4Z,7Z,10Z,13Z,16Z,19Z)-docosahexaenoyl-CoA + 2 H2O + NADP+  (cytosol)

12. HMR_2514
   (4Z,7Z,10Z,13Z,16Z,19Z)-docosahexaenoyl-CoA [cytosol] <-> (4Z,7Z,10Z,13Z,16Z,19Z)-docosahexaenoyl-CoA [compartment p]

13. HMR_2497, EC 2.3.1.199
   (7Z,10Z,13Z,16Z,19Z)-docosapentaenoyl-CoA + malonyl-CoA -> 3-oxo-tetracosa-9,12,15,18,21-all-cis-pentaenoyl-CoA + CO2 + CoA  (cytosol)

14. HMR_2499, EC 1.1.1.330
   3-oxo-tetracosa-9,12,15,18,21-all-cis-pentaenoyl-CoA + H+ + NADPH -> 3(S)-hydroxy-tetracosa-9,12,15,18,21-all-cis-pentaenoyl-CoA + NADP+  (cytosol)

15. HMR_2501, EC 4.2.1.134
   3(S)-hydroxy-tetracosa-9,12,15,18,21-all-cis-pentaenoyl-CoA -> 2-trans-9,12,15,18,21-all-cis-tetracosahexaenoyl-CoA + H2O  (cytosol)

16. HMR_2503, EC 1.3.1.93
   2-trans-9,12,15,18,21-all-cis-tetracosahexaenoyl-CoA + H+ + NADPH -> (9Z,12Z,15Z,18Z,21Z)-tetracosapentaenoyl-CoA + NADP+  (cytosol)

17. HMR_2505, EC 1.14.19.3
   (9Z,12Z,15Z,18Z,21Z)-tetracosapentaenoyl-CoA + H+ + NADH + O2 -> (6Z,9Z,12Z,15Z,18Z,21Z)-tetracosahexaenoyl-CoA + 2 H2O + NAD+  (cytosol)

18. HMR_2515, EC 2.3.1.199
   (8Z,11Z,14Z,17Z)-eicosatetraenoyl-CoA + malonyl-CoA -> 3-oxo-docosa-10,13,16,19-all-cis-tetraenoyl-CoA + CO2 + CoA  (cytosol)

19. HMR_2516, EC 1.1.1.330
   3-oxo-docosa-10,13,16,19-all-cis-tetraenoyl-CoA + H+ + NADPH -> 3(S)-hydroxy-docosa-10,13,16,19-all-cis-tetraenoyl-CoA + NADP+  (cytosol)

20. HMR_2518, EC 4.2.1.134
   3(S)-hydroxy-docosa-10,13,16,19-all-cis-tetraenoyl-CoA -> H2O + trans,cis,cis,cis,cis-2,10,13,16,19-docosapentaenoyl-CoA  (cytosol)

21. HMR_2520, EC 1.3.1.93
   H+ + NADPH + trans,cis,cis,cis,cis-2,10,13,16,19-docosapentaenoyl-CoA -> 10,13,16,19-docosatetraenoyl-CoA + NADP+  (cytosol)

22. HMR_2522, EC 2.3.1.199
   10,13,16,19-docosatetraenoyl-CoA + malonyl-CoA -> 3-oxo-tetracosa-12,15,18,21-all-cis-tetraenoyl-CoA + CO2 + CoA  (cytosol)

23. HMR_2524, EC 1.1.1.330
   3-oxo-tetracosa-12,15,18,21-all-cis-tetraenoyl-CoA + H+ + NADPH -> 3(S)-hydroxy-tetracosa-12,15,18,21-all-cis-tetraenoyl-CoA + NADP+  (cytosol)

24. HMR_2526, EC 4.2.1.134
   3(S)-hydroxy-tetracosa-12,15,18,21-all-cis-tetraenoyl-CoA -> H2O + trans,cis,cis,cis,cis-2,12,15,18,21-tetracosapentaenoyl-CoA  (cytosol)

25. HMR_2528, EC 1.3.1.93
   H+ + NADPH + trans,cis,cis,cis,cis-2,12,15,18,21-tetracosapentaenoyl-CoA -> 12,15,18,21-tetracosatetraenoyl-CoA + NADP+  (cytosol)

26. HMR_2510, EC 1.3.3.6
   (6Z,9Z,12Z,15Z,18Z,21Z)-tetracosahexaenoyl-CoA + O2 -> delta2-THA-CoA + H2O2  (compartment p)

27. HMR_2511, EC 4.2.1.17
   delta2-THA-CoA + H2O -> 3-hydroxy-THA-CoA  (compartment p)

28. HMR_2512, EC 1.1.1.35, 1.1.1.211
   3-hydroxy-THA-CoA + NAD+ -> 3-keto-THA-CoA + H+ + NADH  (compartment p)

29. HMR_2513, EC 2.3.1.16
   3-keto-THA-CoA + CoA -> (4Z,7Z,10Z,13Z,16Z,19Z)-docosahexaenoyl-CoA + acetyl-CoA  (compartment p)

30. Very-Long-Chain 3-Oxoacyl Coenzyme A Synthase (HMR_2530), EC 2.3.1.199
   linolenoyl-CoA + malonyl-CoA -> 3-oxoeicosa-cis,cis,cis-11,14,17-trienoyl-CoA + CO2 + CoA  (cytosol)

31. Very-Long-Chain 3-Oxoacyl Coenzyme A Reductase (HMR_2533), EC 1.1.1.330
   3-oxoeicosa-cis,cis,cis-11,14,17-trienoyl-CoA + H+ + NADPH -> (3S)-hydroxy-eicosa-cis,cis,cis-11,14,17-trienoyl-CoA + NADP+  (cytosol)

32. Very-Long-Chain (3R)-3-Hydroxyacyl Coenzyme A Dehydratase (HMR_2535), EC 4.2.1.134
   (3S)-hydroxy-eicosa-cis,cis,cis-11,14,17-trienoyl-CoA -> H2O + trans,cis,cis,cis-2,11,14,17-eicosatetraenoyl-CoA  (cytosol)

33. Very-Long-Chain Enoyl Coenzyme A Reductase (HMR_2537), EC 1.3.1.93
   H+ + NADPH + trans,cis,cis,cis-2,11,14,17-eicosatetraenoyl-CoA -> (11Z,14Z,17Z)-eicosatrienoyl-CoA + NADP+  (cytosol)

34. Very-Long-Chain 3-Oxoacyl Coenzyme A Synthase (HMR_2540), EC 2.3.1.199
   (11Z,14Z,17Z)-eicosatrienoyl-CoA + malonyl-CoA -> 3-oxo-docosa-13,16,19-all-cis-trienoyl-CoA + CO2 + CoA  (cytosol)

35. Very-Long-Chain 3-Oxoacyl Coenzyme A Reductase (HMR_2541), EC 1.1.1.330
   3-oxo-docosa-13,16,19-all-cis-trienoyl-CoA + H+ + NADPH -> 3(S)-hydroxy-docosa-13,16,19-all-cis-trienoyl-CoA + NADP+  (cytosol)

36. Very-Long-Chain (3R)-3-Hydroxyacyl Coenzyme A Dehydratase (HMR_2542), EC 4.2.1.134
   3(S)-hydroxy-docosa-13,16,19-all-cis-trienoyl-CoA -> H2O + trans,cis,cis,cis-2,13,16,19-docosatetraenoyl-CoA  (cytosol)

37. Very-Long-Chain Enoyl Coenzyme A Reductase (HMR_2543), EC 1.3.1.93
   H+ + NADPH + trans,cis,cis,cis-2,13,16,19-docosatetraenoyl-CoA -> 13,16,19-docosatrienoyl-CoA + NADP+  (cytosol)

38. HMR_2544, EC 1.13.11.34
   EPA + O2 -> 5(S)-HpEPE  (cytosol)

39. HMR_2545
   5(S)-HEPE + H2O <-> 5(S)-HpEPE + 2 H+  (cytosol)

40. HMR_2549
   5(S)-HpEPE <-> H2O + leukotriene A5  (cytosol)

41. HMR_2550
   H2O + leukotriene A5 -> 5,12-dihydroxy-(6E)-LTB5  (cytosol)

42. HMR_2551, EC 3.3.2.6
   H2O + leukotriene A5 <-> leukotriene B5  (cytosol)

43. HMR_2553, EC 1.14.13.30
   leukotriene B5 + NADPH + O2 -> 20-hydroxy-LTB5 + H2O + NADP+  (cytosol)

44. HMR_2552, EC 4.4.1.20
   GSH + leukotriene A5 <-> leukotriene C5  (cytosol)

45. HMR_2556, EC 2.3.2.2
   H2O + leukotriene C5 <-> glutamate + leukotriene D5  (cytosol)

46. HMR_2546, EC 1.1.1.184
   5(S)-HEPE + NADP+ <-> 5-oxo-EPE + H+ + NADPH  (cytosol)

47. HMR_2548, EC 1.1.1.184
   5(S)-HEPE + NADP+ <-> 5-oxo-EPE + H+ + NADPH  (compartment p)

48. HMR_2555, EC 1.14.13.30
   leukotriene B5 + NADPH + O2 -> 20-hydroxy-LTB5 + H2O + NADP+  (endoplasmic reticulum)

49. HMR_2557, EC 1.14.99.1
   EPA + O2 -> 15(R)-HpEPE  (cytosol)

50. HMR 2558 (HMR_2558)
   15(R)-HpEPE -> 15(S)-HpEPE  (cytosol)

51. HMR_2559
   15(S)-HEPE + H2O <-> 15(S)-HpEPE + 2 H+  (cytosol)

52. HMR 2560 (HMR_2560)
   15(R)-HEPE + H2O <-> 15(R)-HpEPE + 2 H+  (cytosol)

53. HMR_2561, EC 1.13.11.34
   15(R)-HEPE + O2 -> 5(S),6(S)-epoxy-15(R)-HEPE + H2O  (cytosol)

54. HMR_2562, EC 3.3.2.9, 3.3.2.10
   5(S),6(S)-epoxy-15(R)-HEPE + H2O -> 15-epi-lipoxin B5  (cytosol)

55. HMR_2563, EC 3.3.2.9, 3.3.2.10
   5(S),6(S)-epoxy-15(R)-HEPE + H2O -> 15-epi-lipoxin A5 + H+  (cytosol)

56. HMR_2565, EC 1.13.11.34
   EPA + O2 -> 5(S)-HpEPE  (nucleus)

57. HMR_2566, EC 1.14.99.1
   EPA + O2 -> 15(R)-HpEPE  (nucleus)

58. HMR_2567
   15(R)-HEPE + H2O <-> 15(R)-HpEPE + 2 H+  (nucleus)

59. HMR_2568, EC 1.13.11.34
   15(R)-HEPE + O2 -> 5(S),6(S)-epoxy-15(R)-HEPE + H2O  (nucleus)

60. HMR_2570, EC 1.14.99.1
   EPA + O2 -> 15(R)-HpEPE  (endoplasmic reticulum)

61. HMR 2571 (HMR_2571)
   15(R)-HEPE + H2O <-> 15(R)-HpEPE + 2 H+  (endoplasmic reticulum)

62. HMR_2572, EC 1.13.11.34
   15(R)-HEPE + O2 -> 5(S),6(S)-epoxy-15(R)-HEPE + H2O  (endoplasmic reticulum)

63. HMR_2573, EC 3.3.2.9, 3.3.2.10
   5(S),6(S)-epoxy-15(R)-HEPE + H2O -> 15-epi-lipoxin A5 + H+  (endoplasmic reticulum)

64. HMR_2574, EC 3.3.2.9, 3.3.2.10
   5(S),6(S)-epoxy-15(R)-HEPE + H2O -> 15-epi-lipoxin B5  (endoplasmic reticulum)

65. HMR_2576, EC 1.14.99.1
   EPA + O2 -> 15(R)-HpEPE  (compartment p)

66. HMR_2577
   15(R)-HEPE + H2O <-> 15(R)-HpEPE + 2 H+  (compartment p)

67. HMR_2578, EC 1.13.11.34
   15(R)-HEPE + O2 -> 5(S),6(S)-epoxy-15(R)-HEPE + H2O  (compartment p)

68. HMR_2579, EC 3.3.2.9, 3.3.2.10
   5(S),6(S)-epoxy-15(R)-HEPE + H2O -> 15-epi-lipoxin A5 + H+  (compartment p)

69. HMR_2580, EC 3.3.2.9, 3.3.2.10
   5(S),6(S)-epoxy-15(R)-HEPE + H2O -> 15-epi-lipoxin B5  (compartment p)

70. Prostaglandin-Endoperoxide Synthase (HMR_2581), EC 1.14.99.1
   EPA + H+ + NADPH + O2 -> H2O + NADP+ + PGH3  (cytosol)

71. HMR_2583, EC 5.3.99.3
   PGH3 <-> prostaglandin E3  (cytosol)

72. HMR_2582, EC 1.14.99.1
   EPA + H+ + NADPH + O2 -> H2O + NADP+ + PGH3  (nucleus)

73. HMR_2584, EC 5.3.99.3
   PGH3 <-> prostaglandin E3  (nucleus)

74. HMR_2586, EC 1.13.11.34
   (18R)-HEPE + O2 -> 5,6-epoxy,(18R)-HEPE + H2O  (cytosol)

75. HMR_2587
   5,12,18R-TriHEPE <-> 5,6-epoxy,(18R)-HEPE + H2O  (cytosol)

76. HMR_2588, EC 1.13.11.34
   (18R)-hydroxy-(5Z,8Z,11Z,14Z,16E)-eicosapentaenoic acid + O2 <-> 5,6-epoxy,(18R)-HEPE + H2O  (cytosol)